Glycerolipid metabolism in Chlamydomonas reinhardtii (part 1 of 4)
Subsystem of iCre1355_hetero (FarukEfe/McMasterU-iGEM-2025-Modelling), a genome-scale metabolic model of Chlamydomonas reinhardtii. It holds 348 reactions and 65 genes.

reaction | equation | compartment | EC | gene rule | PMID
GLYALDOR: glyceraldehyde oxidoreductase (NAD) | (R)-Glycerate + NADH + 2 H+ <-> D-Glyceraldehyde + NAD+ + H2O | cytosol | - | Cre12.g500150.t1.1 | -
ALCD19: alcohol dehydrogenase (glycerol, NAD) | D-Glyceraldehyde + NADH + H+ <-> Glycerol + NAD+ | cytosol | 1.1.1.21, 1.1.1.72 | Cre09.g394658.t1.1 | -
ALCD19y: alcohol dehydrogenase (glycerol, NADP) | D-Glyceraldehyde + NADPH + H+ <-> Glycerol + NADP+ | cytosol | 1.1.1.2, 1.1.1.21, 1.1.1.372 | Cre09.g394658.t1.1 | -
GLYK: glycerol kinase | ATP + Glycerol -> ADP + Glycerol 3-phosphate + H+ | cytosol | 2.7.1.30 | Cre04.g224150.t1.2 | -
G3PAT160: glycerol-3-phosphate: acyl-coa acyltransferase (16:0) | Glycerol 3-phosphate + Palmitoyl-CoA (n-C16:0CoA) -> 1-hexadecanoyl-sn-glycerol 3-phosphate + CoA | cytosol | 2.3.1.15 | Cre06.g273250.t1.2 | -
AGPATCOA16018111Z: 1-hexadecanoyl-sn-glycerol 3-phosphate O-acyltransferase ((11Z)-C18:1) (CoA substrate) | 1-hexadecanoyl-sn-glycerol 3-phosphate + (11Z)-octadecenoyl-coa -> CoA + 1-hexadecanoyl,2-(11Z)-octadecenoyl-sn-glycerol 3-phosphate | cytosol | - | Cre09.g398289.t1.1 | -
PAPA16018111Z: phosphatidate phosphatase (16:0/18:1(11Z)) | 1-hexadecanoyl,2-(11Z)-octadecenoyl-sn-glycerol 3-phosphate + H2O -> 1,2-Diacyl-sn-glycerol (1-hexadecanoyl,2-(11Z)-octadecenoyl, 16:0/18:1(11Z)) + Phosphate | cytosol | - | - | -
ACOADAGAT16018111Z160: acyl-CoA: diacylglycerol acyltransferase (16:0) | 1,2-Diacyl-sn-glycerol (1-hexadecanoyl,2-(11Z)-octadecenoyl, 16:0/18:1(11Z)) + Palmitoyl-CoA (n-C16:0CoA) -> Triacylglycerol (16:0/18:1(11Z)/16:0) + CoA | cytosol | - | Cre01.g045903.t1.1 or Cre12.g557750.t1.1 or Cre03.g205050.t1.2 or Cre09.g386912.t1.1 or Cre06.g299050.t1.2 or Cre02.g079050.t1.1 | -
TAGAH16018111Z160: triacylglycerol acylhydrolase (16:0/18:1(11Z)/16:0) | Triacylglycerol (16:0/18:1(11Z)/16:0) + H2O -> 1,2-Diacyl-sn-glycerol (1-hexadecanoyl,2-(11Z)-octadecenoyl, 16:0/18:1(11Z)) + Hexadecanoate (n-C16:0) + H+ | cytosol | - | Cre01.g002400.t1.1 or Cre03.g144524.t1.1 or Cre14.g611552.t1.1 or Cre14.g615550.t1.1 or Cre09.g391986.t1.1 or Cre03.g193500.t1.2 or Cre05.g234801.t1.1 or Cre06.g275150.t1.2 or Cre07.g325150.t1.1 or Cre12.g541352.t1.1 or Cre12.g541352.t2.1 or Cre12.g498750.t1.1 or Cre17.g698600.t1.1 or Cre17.g699100.t1.1 or Cre07.g322900.t1.1 | -
ACOADAGAT16018111Z180: acyl-CoA: diacylglycerol acyltransferase (18:0) | 1,2-Diacyl-sn-glycerol (1-hexadecanoyl,2-(11Z)-octadecenoyl, 16:0/18:1(11Z)) + octadecanoyl-coa -> Triacylglycerol (16:0/18:1(11Z)/18:0) + CoA | cytosol | - | Cre01.g045903.t1.1 or Cre12.g557750.t1.1 or Cre03.g205050.t1.2 or Cre09.g386912.t1.1 or Cre06.g299050.t1.2 or Cre02.g079050.t1.1 | -
TAGAH16018111Z180: triacylglycerol acylhydrolase (16:0/18:1(11Z)/18:0) | Triacylglycerol (16:0/18:1(11Z)/18:0) + H2O -> 1,2-Diacyl-sn-glycerol (1-hexadecanoyl,2-(11Z)-octadecenoyl, 16:0/18:1(11Z)) + octadecanoate (n-C18:0) + H+ | cytosol | - | Cre01.g002400.t1.1 or Cre03.g144524.t1.1 or Cre14.g611552.t1.1 or Cre14.g615550.t1.1 or Cre09.g391986.t1.1 or Cre03.g193500.t1.2 or Cre05.g234801.t1.1 or Cre06.g275150.t1.2 or Cre07.g325150.t1.1 or Cre12.g541352.t1.1 or Cre12.g541352.t2.1 or Cre12.g498750.t1.1 or Cre17.g698600.t1.1 or Cre17.g699100.t1.1 or Cre07.g322900.t1.1 | -
ACOADAGAT16018111Z18111Z: acyl-CoA: diacylglycerol acyltransferase (18:1(11Z)) | 1,2-Diacyl-sn-glycerol (1-hexadecanoyl,2-(11Z)-octadecenoyl, 16:0/18:1(11Z)) + (11Z)-octadecenoyl-coa -> Triacylglycerol (16:0/18:1(11Z)/18:1(11Z)) + CoA | cytosol | - | Cre01.g045903.t1.1 or Cre12.g557750.t1.1 or Cre03.g205050.t1.2 or Cre09.g386912.t1.1 or Cre06.g299050.t1.2 or Cre02.g079050.t1.1 | -
TAGAH16018111Z18111Z: triacylglycerol acylhydrolase (16:0/18:1(11Z)/18:1(11Z)) | Triacylglycerol (16:0/18:1(11Z)/18:1(11Z)) + H2O -> 1,2-Diacyl-sn-glycerol (1-hexadecanoyl,2-(11Z)-octadecenoyl, 16:0/18:1(11Z)) + octadecenoate (18:1(11Z)) + H+ | cytosol | - | Cre01.g002400.t1.1 or Cre03.g144524.t1.1 or Cre14.g611552.t1.1 or Cre14.g615550.t1.1 or Cre09.g391986.t1.1 or Cre03.g193500.t1.2 or Cre05.g234801.t1.1 or Cre06.g275150.t1.2 or Cre07.g325150.t1.1 or Cre12.g541352.t1.1 or Cre12.g541352.t2.1 or Cre12.g498750.t1.1 or Cre17.g698600.t1.1 or Cre17.g699100.t1.1 or Cre07.g322900.t1.1 | -
ACOADAGAT16018111Z1819Z: acyl-CoA: diacylglycerol acyltransferase (18:1(9Z)) | 1,2-Diacyl-sn-glycerol (1-hexadecanoyl,2-(11Z)-octadecenoyl, 16:0/18:1(11Z)) + (9Z)-octadecenoyl-coa -> Triacylglycerol (16:0/18:1(11Z)/18:1(9Z)) + CoA | cytosol | - | Cre01.g045903.t1.1 or Cre12.g557750.t1.1 or Cre03.g205050.t1.2 or Cre09.g386912.t1.1 or Cre06.g299050.t1.2 or Cre02.g079050.t1.1 | -
TAGAH16018111Z1819Z: triacylglycerol acylhydrolase (16:0/18:1(11Z)/18:1(9Z)) | Triacylglycerol (16:0/18:1(11Z)/18:1(9Z)) + H2O -> 1,2-Diacyl-sn-glycerol (1-hexadecanoyl,2-(11Z)-octadecenoyl, 16:0/18:1(11Z)) + octadecenoate (18:1(9Z)) + H+ | cytosol | - | Cre01.g002400.t1.1 or Cre03.g144524.t1.1 or Cre14.g611552.t1.1 or Cre14.g615550.t1.1 or Cre09.g391986.t1.1 or Cre03.g193500.t1.2 or Cre05.g234801.t1.1 or Cre06.g275150.t1.2 or Cre07.g325150.t1.1 or Cre12.g541352.t1.1 or Cre12.g541352.t2.1 or Cre12.g498750.t1.1 or Cre17.g698600.t1.1 or Cre17.g699100.t1.1 or Cre07.g322900.t1.1 | -
ACOADAGAT16018111Z1835Z9Z12Z: acyl-CoA: diacylglycerol acyltransferase (18:3(5Z,9Z,12Z)) | 1,2-Diacyl-sn-glycerol (1-hexadecanoyl,2-(11Z)-octadecenoyl, 16:0/18:1(11Z)) + pinolenyl-coa -> Triacylglycerol (16:0/18:1(11Z)/18:3(5Z,9Z,12Z)) + CoA | cytosol | - | Cre01.g045903.t1.1 or Cre12.g557750.t1.1 or Cre03.g205050.t1.2 or Cre09.g386912.t1.1 or Cre06.g299050.t1.2 or Cre02.g079050.t1.1 | -
TAGAH16018111Z1835Z9Z12Z: triacylglycerol acylhydrolase (16:0/18:1(11Z)/18:3(5Z,9Z,12Z)) | Triacylglycerol (16:0/18:1(11Z)/18:3(5Z,9Z,12Z)) + H2O -> 1,2-Diacyl-sn-glycerol (1-hexadecanoyl,2-(11Z)-octadecenoyl, 16:0/18:1(11Z)) + pinolenic acid (18:3(5Z,9Z,12Z)) + H+ | cytosol | - | Cre01.g002400.t1.1 or Cre03.g144524.t1.1 or Cre14.g611552.t1.1 or Cre14.g615550.t1.1 or Cre09.g391986.t1.1 or Cre03.g193500.t1.2 or Cre05.g234801.t1.1 or Cre06.g275150.t1.2 or Cre07.g325150.t1.1 or Cre12.g541352.t1.1 or Cre12.g541352.t2.1 or Cre12.g498750.t1.1 or Cre17.g698600.t1.1 or Cre17.g699100.t1.1 or Cre07.g322900.t1.1 | -
ACOADAGAT16018111Z1845Z9Z12Z15Z: acyl-CoA: diacylglycerol acyltransferase (18:4(5Z,9Z,12Z,15Z)) | 1,2-Diacyl-sn-glycerol (1-hexadecanoyl,2-(11Z)-octadecenoyl, 16:0/18:1(11Z)) + coniferonyl-coa -> Triacylglycerol (16:0/18:1(11Z)/18:4(5Z,9Z,12Z,15Z)) + CoA | cytosol | - | Cre01.g045903.t1.1 or Cre12.g557750.t1.1 or Cre03.g205050.t1.2 or Cre09.g386912.t1.1 or Cre06.g299050.t1.2 or Cre02.g079050.t1.1 | -
TAGAH16018111Z1845Z9Z12Z15Z: triacylglycerol acylhydrolase (16:0/18:1(11Z)/18:4(5Z,9Z,12Z,15Z)) | Triacylglycerol (16:0/18:1(11Z)/18:4(5Z,9Z,12Z,15Z)) + H2O -> 1,2-Diacyl-sn-glycerol (1-hexadecanoyl,2-(11Z)-octadecenoyl, 16:0/18:1(11Z)) + coniferonic acid (18:4(5Z,9Z,12Z,15Z)) | cytosol | - | Cre01.g002400.t1.1 or Cre03.g144524.t1.1 or Cre14.g611552.t1.1 or Cre14.g615550.t1.1 or Cre09.g391986.t1.1 or Cre03.g193500.t1.2 or Cre05.g234801.t1.1 or Cre06.g275150.t1.2 or Cre07.g325150.t1.1 or Cre12.g541352.t1.1 or Cre12.g541352.t2.1 or Cre12.g498750.t1.1 or Cre17.g698600.t1.1 or Cre17.g699100.t1.1 or Cre07.g322900.t1.1 | -
ACPT16018111Z: betaine lipid synthase (3-amino-3-carboxypropyltransferase) (16:0/18:1(11Z)) | 1,2-Diacyl-sn-glycerol (1-hexadecanoyl,2-(11Z)-octadecenoyl, 16:0/18:1(11Z)) + S-Adenosyl-L-methionine -> diacylglycerolhomoserine (16:0/18:1(11Z)) + 5-Methylthioadenosine + H+ | cytosol | - | Cre07.g324200.t1.2 | -
TM16018111Z: betaine lipid synthase (trimethylase) (16:0/18:1(11Z)) | diacylglycerolhomoserine (16:0/18:1(11Z)) + 3 S-Adenosyl-L-methionine -> diacylglyceryl-N,N,N-trimethylhomoserine (16:0/18:1(11Z)) + 3 S-Adenosyl-L-homocysteine + 3 H+ | cytosol | - | Cre07.g324200.t1.2 | -
DAGAH16018111Z: 1,2-diacyl-sn-glycerol acylhydrolase (16:0/18:1(11Z)) | 1,2-Diacyl-sn-glycerol (1-hexadecanoyl,2-(11Z)-octadecenoyl, 16:0/18:1(11Z)) + H2O -> 1-monoacylglycerol (16:0) + octadecenoate (18:1(11Z)) + H+ | cytosol | - | Cre01.g002400.t1.1 or Cre03.g144524.t1.1 or Cre14.g611552.t1.1 or Cre14.g615550.t1.1 or Cre09.g391986.t1.1 or Cre03.g193500.t1.2 or Cre05.g234801.t1.1 or Cre06.g275150.t1.2 or Cre07.g325150.t1.1 or Cre12.g541352.t1.1 or Cre12.g541352.t2.1 or Cre12.g498750.t1.1 or Cre17.g698600.t1.1 or Cre17.g699100.t1.1 or Cre07.g322900.t1.1 | -
MAGAH160: 1-acylglycerol acylhydrolase (16:0) | 1-monoacylglycerol (16:0) + H2O -> Glycerol + Hexadecanoate (n-C16:0) + H+ | cytosol | - | Cre01.g028250.t1.2 or Cre01.g038900.t1.1 | -
FACOAL18111Z: long-chain acyl-CoA synthetase (18:1(11Z)) | octadecenoate (18:1(11Z)) + ATP + CoA -> AMP + Diphosphate + (11Z)-octadecenoyl-coa | cytosol | - | Cre12.g507400.t1.2 or Cre13.g566650.t1.2 or Cre13.g566650.t2.1 or Cre03.g182050.t1.2 or Cre03.g211745.t1.1 or Cre13.g586000.t1.2 or Cre12.g500715.t1.2 | -
ACOADAGAT1601819Z18111Z: acyl-CoA: diacylglycerol acyltransferase (18:1(11Z)) | 1,2-Diacyl-sn-glycerol (1-hexadecanoyl,2-(9Z)-octadecenoyl, 16:0/18:1(9Z)) + (11Z)-octadecenoyl-coa -> Triacylglycerol (16:0/18:1(9Z)/18:1(11Z)) + CoA | cytosol | - | Cre01.g045903.t1.1 or Cre12.g557750.t1.1 or Cre03.g205050.t1.2 or Cre09.g386912.t1.1 or Cre06.g299050.t1.2 or Cre02.g079050.t1.1 | -
TAGAH1601819Z18111Z: triacylglycerol acylhydrolase (16:0/18:1(9Z)/18:1(11Z)) | Triacylglycerol (16:0/18:1(9Z)/18:1(11Z)) + H2O -> 1,2-Diacyl-sn-glycerol (1-hexadecanoyl,2-(9Z)-octadecenoyl, 16:0/18:1(9Z)) + octadecenoate (18:1(11Z)) + H+ | cytosol | - | Cre01.g002400.t1.1 or Cre03.g144524.t1.1 or Cre14.g611552.t1.1 or Cre14.g615550.t1.1 or Cre09.g391986.t1.1 or Cre03.g193500.t1.2 or Cre05.g234801.t1.1 or Cre06.g275150.t1.2 or Cre07.g325150.t1.1 or Cre12.g541352.t1.1 or Cre12.g541352.t2.1 or Cre12.g498750.t1.1 or Cre17.g698600.t1.1 or Cre17.g699100.t1.1 or Cre07.g322900.t1.1 | -
ACOADAGAT1601819Z160: acyl-CoA: diacylglycerol acyltransferase (16:0) | 1,2-Diacyl-sn-glycerol (1-hexadecanoyl,2-(9Z)-octadecenoyl, 16:0/18:1(9Z)) + Palmitoyl-CoA (n-C16:0CoA) -> Triacylglycerol (16:0/18:1(9Z)/16:0) + CoA | cytosol | - | Cre01.g045903.t1.1 or Cre12.g557750.t1.1 or Cre03.g205050.t1.2 or Cre09.g386912.t1.1 or Cre06.g299050.t1.2 or Cre02.g079050.t1.1 | -
TAGAH1601819Z160: triacylglycerol acylhydrolase (16:0/18:1(9Z)/16:0) | Triacylglycerol (16:0/18:1(9Z)/16:0) + H2O -> 1,2-Diacyl-sn-glycerol (1-hexadecanoyl,2-(9Z)-octadecenoyl, 16:0/18:1(9Z)) + Hexadecanoate (n-C16:0) + H+ | cytosol | - | Cre01.g002400.t1.1 or Cre03.g144524.t1.1 or Cre14.g611552.t1.1 or Cre14.g615550.t1.1 or Cre09.g391986.t1.1 or Cre03.g193500.t1.2 or Cre05.g234801.t1.1 or Cre06.g275150.t1.2 or Cre07.g325150.t1.1 or Cre12.g541352.t1.1 or Cre12.g541352.t2.1 or Cre12.g498750.t1.1 or Cre17.g698600.t1.1 or Cre17.g699100.t1.1 or Cre07.g322900.t1.1 | -
ACOADAGAT1601819Z180: acyl-CoA: diacylglycerol acyltransferase (18:0) | 1,2-Diacyl-sn-glycerol (1-hexadecanoyl,2-(9Z)-octadecenoyl, 16:0/18:1(9Z)) + octadecanoyl-coa -> Triacylglycerol (16:0/18:1(9Z)/18:0) + CoA | cytosol | - | Cre01.g045903.t1.1 or Cre12.g557750.t1.1 or Cre03.g205050.t1.2 or Cre09.g386912.t1.1 or Cre06.g299050.t1.2 or Cre02.g079050.t1.1 | -
TAGAH1601819Z180: triacylglycerol acylhydrolase (16:0/18:1(9Z)/18:0) | Triacylglycerol (16:0/18:1(9Z)/18:0) + H2O -> 1,2-Diacyl-sn-glycerol (1-hexadecanoyl,2-(9Z)-octadecenoyl, 16:0/18:1(9Z)) + octadecanoate (n-C18:0) + H+ | cytosol | - | Cre01.g002400.t1.1 or Cre03.g144524.t1.1 or Cre14.g611552.t1.1 or Cre14.g615550.t1.1 or Cre09.g391986.t1.1 or Cre03.g193500.t1.2 or Cre05.g234801.t1.1 or Cre06.g275150.t1.2 or Cre07.g325150.t1.1 or Cre12.g541352.t1.1 or Cre12.g541352.t2.1 or Cre12.g498750.t1.1 or Cre17.g698600.t1.1 or Cre17.g699100.t1.1 or Cre07.g322900.t1.1 | -
ACOADAGAT1601819Z1819Z: acyl-CoA: diacylglycerol acyltransferase (18:1(9Z)) | 1,2-Diacyl-sn-glycerol (1-hexadecanoyl,2-(9Z)-octadecenoyl, 16:0/18:1(9Z)) + (9Z)-octadecenoyl-coa -> Triacylglycerol (16:0/18:1(9Z)/18:1(9Z)) + CoA | cytosol | - | Cre01.g045903.t1.1 or Cre12.g557750.t1.1 or Cre03.g205050.t1.2 or Cre09.g386912.t1.1 or Cre06.g299050.t1.2 or Cre02.g079050.t1.1 | -
TAGAH1601819Z1819Z: triacylglycerol acylhydrolase (16:0/18:1(9Z)/18:1(9Z)) | Triacylglycerol (16:0/18:1(9Z)/18:1(9Z)) + H2O -> 1,2-Diacyl-sn-glycerol (1-hexadecanoyl,2-(9Z)-octadecenoyl, 16:0/18:1(9Z)) + octadecenoate (18:1(9Z)) + H+ | cytosol | - | Cre01.g002400.t1.1 or Cre03.g144524.t1.1 or Cre14.g611552.t1.1 or Cre14.g615550.t1.1 or Cre09.g391986.t1.1 or Cre03.g193500.t1.2 or Cre05.g234801.t1.1 or Cre06.g275150.t1.2 or Cre07.g325150.t1.1 or Cre12.g541352.t1.1 or Cre12.g541352.t2.1 or Cre12.g498750.t1.1 or Cre17.g698600.t1.1 or Cre17.g699100.t1.1 or Cre07.g322900.t1.1 | -
ACOADAGAT1601819Z1835Z9Z12Z: acyl-CoA: diacylglycerol acyltransferase (18:3(5Z,9Z,12Z)) | 1,2-Diacyl-sn-glycerol (1-hexadecanoyl,2-(9Z)-octadecenoyl, 16:0/18:1(9Z)) + pinolenyl-coa -> Triacylglycerol (16:0/18:1(9Z)/18:3(5Z,9Z,12Z)) + CoA | cytosol | - | Cre01.g045903.t1.1 or Cre12.g557750.t1.1 or Cre03.g205050.t1.2 or Cre09.g386912.t1.1 or Cre06.g299050.t1.2 or Cre02.g079050.t1.1 | -
TAGAH1601819Z1835Z9Z12Z: triacylglycerol acylhydrolase (16:0/18:1(9Z)/18:3(5Z,9Z,12Z)) | Triacylglycerol (16:0/18:1(9Z)/18:3(5Z,9Z,12Z)) + H2O -> 1,2-Diacyl-sn-glycerol (1-hexadecanoyl,2-(9Z)-octadecenoyl, 16:0/18:1(9Z)) + pinolenic acid (18:3(5Z,9Z,12Z)) + H+ | cytosol | - | Cre01.g002400.t1.1 or Cre03.g144524.t1.1 or Cre14.g611552.t1.1 or Cre14.g615550.t1.1 or Cre09.g391986.t1.1 or Cre03.g193500.t1.2 or Cre05.g234801.t1.1 or Cre06.g275150.t1.2 or Cre07.g325150.t1.1 or Cre12.g541352.t1.1 or Cre12.g541352.t2.1 or Cre12.g498750.t1.1 or Cre17.g698600.t1.1 or Cre17.g699100.t1.1 or Cre07.g322900.t1.1 | -
ACOADAGAT1601819Z1845Z9Z12Z15Z: acyl-CoA: diacylglycerol acyltransferase (18:4(5Z,9Z,12Z,15Z)) | 1,2-Diacyl-sn-glycerol (1-hexadecanoyl,2-(9Z)-octadecenoyl, 16:0/18:1(9Z)) + coniferonyl-coa -> Triacylglycerol (16:0/18:1(9Z)/18:4(5Z,9Z,12Z,15Z)) + CoA | cytosol | - | Cre01.g045903.t1.1 or Cre12.g557750.t1.1 or Cre03.g205050.t1.2 or Cre09.g386912.t1.1 or Cre06.g299050.t1.2 or Cre02.g079050.t1.1 | -
TAGAH1601819Z1845Z9Z12Z15Z: triacylglycerol acylhydrolase (16:0/18:1(9Z)/18:4(5Z,9Z,12Z,15Z)) | Triacylglycerol (16:0/18:1(9Z)/18:4(5Z,9Z,12Z,15Z)) + H2O -> 1,2-Diacyl-sn-glycerol (1-hexadecanoyl,2-(9Z)-octadecenoyl, 16:0/18:1(9Z)) + coniferonic acid (18:4(5Z,9Z,12Z,15Z)) | cytosol | - | Cre01.g002400.t1.1 or Cre03.g144524.t1.1 or Cre14.g611552.t1.1 or Cre14.g615550.t1.1 or Cre09.g391986.t1.1 or Cre03.g193500.t1.2 or Cre05.g234801.t1.1 or Cre06.g275150.t1.2 or Cre07.g325150.t1.1 or Cre12.g541352.t1.1 or Cre12.g541352.t2.1 or Cre12.g498750.t1.1 or Cre17.g698600.t1.1 or Cre17.g699100.t1.1 or Cre07.g322900.t1.1 | -
ACPT1601819Z: betaine lipid synthase (3-amino-3-carboxypropyltransferase) (16:0/18:1(9Z)) | 1,2-Diacyl-sn-glycerol (1-hexadecanoyl,2-(9Z)-octadecenoyl, 16:0/18:1(9Z)) + S-Adenosyl-L-methionine -> diacylglycerolhomoserine (16:0/18:1(9Z)) + 5-Methylthioadenosine + H+ | cytosol | - | Cre07.g324200.t1.2 | -
TM1601819Z: betaine lipid synthase (trimethylase) (16:0/18:1(9Z)) | diacylglycerolhomoserine (16:0/18:1(9Z)) + 3 S-Adenosyl-L-methionine -> diacylglyceryl-N,N,N-trimethylhomoserine (16:0/18:1(9Z)) + 3 S-Adenosyl-L-homocysteine + 3 H+ | cytosol | - | Cre07.g324200.t1.2 | -
DGTSDS1601829Z12Z: oleate desaturase (16:0/18:2(9Z,12Z)) | diacylglyceryl-N,N,N-trimethylhomoserine (16:0/18:1(9Z)) + O2 + 2 NADH -> diacylglyceryl-N,N,N-trimethylhomoserine (16:0/18:2(9Z,12Z)) + 2 H2O + 2 NAD+ | cytosol | - | Cre13.g590500.t1.1 or Cre17.g711150.t1.2 or Cre06.g288650.t1.2 | -
DGTSD5DS1601835Z9Z12Z: delta5 desaturase (16:0/18:3(5Z,9Z,12Z)) | diacylglyceryl-N,N,N-trimethylhomoserine (16:0/18:2(9Z,12Z)) + O2 + 2 NADH -> diacylglyceryl-N,N,N-trimethylhomoserine (16:0/18:3(5Z,9Z,12Z)) + 2 H2O + 2 NAD+ | cytosol | - | Cre10.g453600.t1.2 or Cre10.g453600.t2.1 or Cre13.g590500.t1.1 or Cre17.g711150.t1.2 or Cre06.g288650.t1.2 | -
DGTSDS1601845Z9Z12Z15Z: linoleate desaturase (16:0/18:4(5Z,9Z,12Z,15Z)) | diacylglyceryl-N,N,N-trimethylhomoserine (16:0/18:3(5Z,9Z,12Z)) + O2 + 2 NADH -> diacylglyceryl-N,N,N-trimethylhomoserine (16:0/18:4(5Z,9Z,12Z,15Z)) + 2 H2O + 2 NAD+ | cytosol | - | Cre01.g037600.t1.1 or Cre01.g037650.t1.2 or Cre01.g037700.t1.2 or Cre13.g590500.t1.1 or Cre17.g711150.t1.2 or Cre06.g288650.t1.2 | -
DAGAH1601819Z: 1,2-diacyl-sn-glycerol acylhydrolase (16:0/18:1(9Z)) | 1,2-Diacyl-sn-glycerol (1-hexadecanoyl,2-(9Z)-octadecenoyl, 16:0/18:1(9Z)) + H2O -> 1-monoacylglycerol (16:0) + octadecenoate (18:1(9Z)) + H+ | cytosol | - | Cre01.g002400.t1.1 or Cre03.g144524.t1.1 or Cre14.g611552.t1.1 or Cre14.g615550.t1.1 or Cre09.g391986.t1.1 or Cre03.g193500.t1.2 or Cre05.g234801.t1.1 or Cre06.g275150.t1.2 or Cre07.g325150.t1.1 or Cre12.g541352.t1.1 or Cre12.g541352.t2.1 or Cre12.g498750.t1.1 or Cre17.g698600.t1.1 or Cre17.g699100.t1.1 or Cre07.g322900.t1.1 | -
FACOAL181: long-chain acyl-CoA synthetase (18:1(9Z)) | octadecenoate (18:1(9Z)) + ATP + CoA -> AMP + Diphosphate + (9Z)-octadecenoyl-coa | cytosol | - | Cre12.g507400.t1.2 or Cre13.g566650.t1.2 or Cre13.g566650.t2.1 or Cre03.g182050.t1.2 or Cre03.g211745.t1.1 or Cre13.g586000.t1.2 or Cre12.g500715.t1.2 | -
ACOADAGAT1801819Z1819Z: acyl-CoA: diacylglycerol acyltransferase (18:1(9Z)) | 1,2-Diacyl-sn-glycerol (1-octadecanoyl,2-(9Z)-octadecenoyl, 18:0/18:1(9Z)) + (9Z)-octadecenoyl-coa -> Triacylglycerol (18:0/18:1(9Z)/18:1(9Z)) + CoA | cytosol | - | Cre01.g045903.t1.1 or Cre12.g557750.t1.1 or Cre03.g205050.t1.2 or Cre09.g386912.t1.1 or Cre06.g299050.t1.2 or Cre02.g079050.t1.1 | -
TAGAH1801819Z1819Z: triacylglycerol acylhydrolase (18:0/18:1(9Z)/18:1(9Z)) | Triacylglycerol (18:0/18:1(9Z)/18:1(9Z)) + H2O -> 1,2-Diacyl-sn-glycerol (1-octadecanoyl,2-(9Z)-octadecenoyl, 18:0/18:1(9Z)) + octadecenoate (18:1(9Z)) + H+ | cytosol | - | Cre01.g002400.t1.1 or Cre03.g144524.t1.1 or Cre14.g611552.t1.1 or Cre14.g615550.t1.1 or Cre09.g391986.t1.1 or Cre03.g193500.t1.2 or Cre05.g234801.t1.1 or Cre06.g275150.t1.2 or Cre07.g325150.t1.1 or Cre12.g541352.t1.1 or Cre12.g541352.t2.1 or Cre12.g498750.t1.1 or Cre17.g698600.t1.1 or Cre17.g699100.t1.1 or Cre07.g322900.t1.1 | -
ACOADAGAT1801819Z160: acyl-CoA: diacylglycerol acyltransferase (16:0) | 1,2-Diacyl-sn-glycerol (1-octadecanoyl,2-(9Z)-octadecenoyl, 18:0/18:1(9Z)) + Palmitoyl-CoA (n-C16:0CoA) -> Triacylglycerol (18:0/18:1(9Z)/16:0) + CoA | cytosol | - | Cre01.g045903.t1.1 or Cre12.g557750.t1.1 or Cre03.g205050.t1.2 or Cre09.g386912.t1.1 or Cre06.g299050.t1.2 or Cre02.g079050.t1.1 | -
TAGAH1801819Z160: triacylglycerol acylhydrolase (18:0/18:1(9Z)/16:0) | Triacylglycerol (18:0/18:1(9Z)/16:0) + H2O -> 1,2-Diacyl-sn-glycerol (1-octadecanoyl,2-(9Z)-octadecenoyl, 18:0/18:1(9Z)) + Hexadecanoate (n-C16:0) + H+ | cytosol | - | Cre01.g002400.t1.1 or Cre03.g144524.t1.1 or Cre14.g611552.t1.1 or Cre14.g615550.t1.1 or Cre09.g391986.t1.1 or Cre03.g193500.t1.2 or Cre05.g234801.t1.1 or Cre06.g275150.t1.2 or Cre07.g325150.t1.1 or Cre12.g541352.t1.1 or Cre12.g541352.t2.1 or Cre12.g498750.t1.1 or Cre17.g698600.t1.1 or Cre17.g699100.t1.1 or Cre07.g322900.t1.1 | -
ACOADAGAT1801819Z180: acyl-CoA: diacylglycerol acyltransferase (18:0) | 1,2-Diacyl-sn-glycerol (1-octadecanoyl,2-(9Z)-octadecenoyl, 18:0/18:1(9Z)) + octadecanoyl-coa -> Triacylglycerol (18:0/18:1(9Z)/18:0) + CoA | cytosol | - | Cre01.g045903.t1.1 or Cre12.g557750.t1.1 or Cre03.g205050.t1.2 or Cre09.g386912.t1.1 or Cre06.g299050.t1.2 or Cre02.g079050.t1.1 | -
TAGAH1801819Z180: triacylglycerol acylhydrolase (18:0/18:1(9Z)/18:0) | Triacylglycerol (18:0/18:1(9Z)/18:0) + H2O -> 1,2-Diacyl-sn-glycerol (1-octadecanoyl,2-(9Z)-octadecenoyl, 18:0/18:1(9Z)) + octadecanoate (n-C18:0) + H+ | cytosol | - | Cre01.g002400.t1.1 or Cre03.g144524.t1.1 or Cre14.g611552.t1.1 or Cre14.g615550.t1.1 or Cre09.g391986.t1.1 or Cre03.g193500.t1.2 or Cre05.g234801.t1.1 or Cre06.g275150.t1.2 or Cre07.g325150.t1.1 or Cre12.g541352.t1.1 or Cre12.g541352.t2.1 or Cre12.g498750.t1.1 or Cre17.g698600.t1.1 or Cre17.g699100.t1.1 or Cre07.g322900.t1.1 | -
ACOADAGAT1801819Z18111Z: acyl-CoA: diacylglycerol acyltransferase (18:1(11Z)) | 1,2-Diacyl-sn-glycerol (1-octadecanoyl,2-(9Z)-octadecenoyl, 18:0/18:1(9Z)) + (11Z)-octadecenoyl-coa -> Triacylglycerol (18:0/18:1(9Z)/18:1(11Z)) + CoA | cytosol | - | Cre01.g045903.t1.1 or Cre12.g557750.t1.1 or Cre03.g205050.t1.2 or Cre09.g386912.t1.1 or Cre06.g299050.t1.2 or Cre02.g079050.t1.1 | -
TAGAH1801819Z18111Z: triacylglycerol acylhydrolase (18:0/18:1(9Z)/18:1(11Z)) | Triacylglycerol (18:0/18:1(9Z)/18:1(11Z)) + H2O -> 1,2-Diacyl-sn-glycerol (1-octadecanoyl,2-(9Z)-octadecenoyl, 18:0/18:1(9Z)) + octadecenoate (18:1(11Z)) + H+ | cytosol | - | Cre01.g002400.t1.1 or Cre03.g144524.t1.1 or Cre14.g611552.t1.1 or Cre14.g615550.t1.1 or Cre09.g391986.t1.1 or Cre03.g193500.t1.2 or Cre05.g234801.t1.1 or Cre06.g275150.t1.2 or Cre07.g325150.t1.1 or Cre12.g541352.t1.1 or Cre12.g541352.t2.1 or Cre12.g498750.t1.1 or Cre17.g698600.t1.1 or Cre17.g699100.t1.1 or Cre07.g322900.t1.1 | -
ACOADAGAT1801819Z1835Z9Z12Z: acyl-CoA: diacylglycerol acyltransferase (18:3(5Z,9Z,12Z)) | 1,2-Diacyl-sn-glycerol (1-octadecanoyl,2-(9Z)-octadecenoyl, 18:0/18:1(9Z)) + pinolenyl-coa -> Triacylglycerol (18:0/18:1(9Z)/18:3(5Z,9Z,12Z)) + CoA | cytosol | - | Cre01.g045903.t1.1 or Cre12.g557750.t1.1 or Cre03.g205050.t1.2 or Cre09.g386912.t1.1 or Cre06.g299050.t1.2 or Cre02.g079050.t1.1 | -
TAGAH1801819Z1835Z9Z12Z: triacylglycerol acylhydrolase (18:0/18:1(9Z)/18:3(5Z,9Z,12Z)) | Triacylglycerol (18:0/18:1(9Z)/18:3(5Z,9Z,12Z)) + H2O -> 1,2-Diacyl-sn-glycerol (1-octadecanoyl,2-(9Z)-octadecenoyl, 18:0/18:1(9Z)) + pinolenic acid (18:3(5Z,9Z,12Z)) + H+ | cytosol | - | Cre01.g002400.t1.1 or Cre03.g144524.t1.1 or Cre14.g611552.t1.1 or Cre14.g615550.t1.1 or Cre09.g391986.t1.1 or Cre03.g193500.t1.2 or Cre05.g234801.t1.1 or Cre06.g275150.t1.2 or Cre07.g325150.t1.1 or Cre12.g541352.t1.1 or Cre12.g541352.t2.1 or Cre12.g498750.t1.1 or Cre17.g698600.t1.1 or Cre17.g699100.t1.1 or Cre07.g322900.t1.1 | -
ACOADAGAT1801819Z1845Z9Z12Z15Z: acyl-CoA: diacylglycerol acyltransferase (18:4(5Z,9Z,12Z,15Z)) | 1,2-Diacyl-sn-glycerol (1-octadecanoyl,2-(9Z)-octadecenoyl, 18:0/18:1(9Z)) + coniferonyl-coa -> Triacylglycerol (18:0/18:1(9Z)/18:4(5Z,9Z,12Z,15Z)) + CoA | cytosol | - | Cre01.g045903.t1.1 or Cre12.g557750.t1.1 or Cre03.g205050.t1.2 or Cre09.g386912.t1.1 or Cre06.g299050.t1.2 or Cre02.g079050.t1.1 | -
TAGAH1801819Z1845Z9Z12Z15Z: triacylglycerol acylhydrolase (18:0/18:1(9Z)/18:4(5Z,9Z,12Z,15Z)) | Triacylglycerol (18:0/18:1(9Z)/18:4(5Z,9Z,12Z,15Z)) + H2O -> 1,2-Diacyl-sn-glycerol (1-octadecanoyl,2-(9Z)-octadecenoyl, 18:0/18:1(9Z)) + coniferonic acid (18:4(5Z,9Z,12Z,15Z)) | cytosol | - | Cre01.g002400.t1.1 or Cre03.g144524.t1.1 or Cre14.g611552.t1.1 or Cre14.g615550.t1.1 or Cre09.g391986.t1.1 or Cre03.g193500.t1.2 or Cre05.g234801.t1.1 or Cre06.g275150.t1.2 or Cre07.g325150.t1.1 or Cre12.g541352.t1.1 or Cre12.g541352.t2.1 or Cre12.g498750.t1.1 or Cre17.g698600.t1.1 or Cre17.g699100.t1.1 or Cre07.g322900.t1.1 | -
DAGAH1801819Z: 1,2-diacyl-sn-glycerol acylhydrolase (18:0/18:1(9Z)) | 1,2-Diacyl-sn-glycerol (1-octadecanoyl,2-(9Z)-octadecenoyl, 18:0/18:1(9Z)) + H2O -> 1-monoacylglycerol (18:0) + octadecenoate (18:1(9Z)) + H+ | cytosol | - | Cre01.g002400.t1.1 or Cre03.g144524.t1.1 or Cre14.g611552.t1.1 or Cre14.g615550.t1.1 or Cre09.g391986.t1.1 or Cre03.g193500.t1.2 or Cre05.g234801.t1.1 or Cre06.g275150.t1.2 or Cre07.g325150.t1.1 or Cre12.g541352.t1.1 or Cre12.g541352.t2.1 or Cre12.g498750.t1.1 or Cre17.g698600.t1.1 or Cre17.g699100.t1.1 or Cre07.g322900.t1.1 | -
MAGAH180: 1-acylglycerol acylhydrolase (18:0) | 1-monoacylglycerol (18:0) + H2O -> Glycerol + octadecanoate (n-C18:0) + H+ | cytosol | - | Cre01.g028250.t1.2 or Cre01.g038900.t1.1 | -
FACOAL180: long-chain acyl-CoA synthetase (18:0) | octadecanoate (n-C18:0) + ATP + CoA -> AMP + Diphosphate + octadecanoyl-coa | cytosol | 6.2.1.3 | Cre12.g507400.t1.2 or Cre13.g566650.t1.2 or Cre13.g566650.t2.1 or Cre03.g182050.t1.2 or Cre03.g211745.t1.1 or Cre13.g586000.t1.2 or Cre12.g500715.t1.2 | -
ACOADAGAT18111Z18111Z180: acyl-CoA: diacylglycerol acyltransferase (18:0) | 1,2-Diacyl-sn-glycerol (1,2-di-(11Z)-octadecenoyl, 18:1(11Z)/18:1(11Z)) + octadecanoyl-coa -> Triacylglycerol (18:1(11Z)/18:1(11Z)/18:0) + CoA | cytosol | - | Cre01.g045903.t1.1 or Cre12.g557750.t1.1 or Cre03.g205050.t1.2 or Cre09.g386912.t1.1 or Cre06.g299050.t1.2 or Cre02.g079050.t1.1 | -
TAGAH18111Z18111Z180: triacylglycerol acylhydrolase (18:1(11Z)/18:1(11Z)/18:0) | Triacylglycerol (18:1(11Z)/18:1(11Z)/18:0) + H2O -> 1,2-Diacyl-sn-glycerol (1,2-di-(11Z)-octadecenoyl, 18:1(11Z)/18:1(11Z)) + octadecanoate (n-C18:0) + H+ | cytosol | - | Cre01.g002400.t1.1 or Cre03.g144524.t1.1 or Cre14.g611552.t1.1 or Cre14.g615550.t1.1 or Cre09.g391986.t1.1 or Cre03.g193500.t1.2 or Cre05.g234801.t1.1 or Cre06.g275150.t1.2 or Cre07.g325150.t1.1 or Cre12.g541352.t1.1 or Cre12.g541352.t2.1 or Cre12.g498750.t1.1 or Cre17.g698600.t1.1 or Cre17.g699100.t1.1 or Cre07.g322900.t1.1 | -
ACOADAGAT18111Z18111Z160: acyl-CoA: diacylglycerol acyltransferase (16:0) | 1,2-Diacyl-sn-glycerol (1,2-di-(11Z)-octadecenoyl, 18:1(11Z)/18:1(11Z)) + Palmitoyl-CoA (n-C16:0CoA) -> Triacylglycerol (18:1(11Z)/18:1(11Z)/16:0) + CoA | cytosol | - | Cre01.g045903.t1.1 or Cre12.g557750.t1.1 or Cre03.g205050.t1.2 or Cre09.g386912.t1.1 or Cre06.g299050.t1.2 or Cre02.g079050.t1.1 | -
TAGAH18111Z18111Z160: triacylglycerol acylhydrolase (18:1(11Z)/18:1(11Z)/16:0) | Triacylglycerol (18:1(11Z)/18:1(11Z)/16:0) + H2O -> 1,2-Diacyl-sn-glycerol (1,2-di-(11Z)-octadecenoyl, 18:1(11Z)/18:1(11Z)) + Hexadecanoate (n-C16:0) + H+ | cytosol | - | Cre01.g002400.t1.1 or Cre03.g144524.t1.1 or Cre14.g611552.t1.1 or Cre14.g615550.t1.1 or Cre09.g391986.t1.1 or Cre03.g193500.t1.2 or Cre05.g234801.t1.1 or Cre06.g275150.t1.2 or Cre07.g325150.t1.1 or Cre12.g541352.t1.1 or Cre12.g541352.t2.1 or Cre12.g498750.t1.1 or Cre17.g698600.t1.1 or Cre17.g699100.t1.1 or Cre07.g322900.t1.1 | -
ACOADAGAT18111Z18111Z18111Z: acyl-CoA: diacylglycerol acyltransferase (18:1(11Z)) | 1,2-Diacyl-sn-glycerol (1,2-di-(11Z)-octadecenoyl, 18:1(11Z)/18:1(11Z)) + (11Z)-octadecenoyl-coa -> Triacylglycerol (18:1(11Z)/18:1(11Z)/18:1(11Z)) + CoA | cytosol | - | Cre01.g045903.t1.1 or Cre12.g557750.t1.1 or Cre03.g205050.t1.2 or Cre09.g386912.t1.1 or Cre06.g299050.t1.2 or Cre02.g079050.t1.1 | -
TAGAH18111Z18111Z18111Z: triacylglycerol acylhydrolase (18:1(11Z)/18:1(11Z)/18:1(11Z)) | Triacylglycerol (18:1(11Z)/18:1(11Z)/18:1(11Z)) + H2O -> 1,2-Diacyl-sn-glycerol (1,2-di-(11Z)-octadecenoyl, 18:1(11Z)/18:1(11Z)) + octadecenoate (18:1(11Z)) + H+ | cytosol | - | Cre01.g002400.t1.1 or Cre03.g144524.t1.1 or Cre14.g611552.t1.1 or Cre14.g615550.t1.1 or Cre09.g391986.t1.1 or Cre03.g193500.t1.2 or Cre05.g234801.t1.1 or Cre06.g275150.t1.2 or Cre07.g325150.t1.1 or Cre12.g541352.t1.1 or Cre12.g541352.t2.1 or Cre12.g498750.t1.1 or Cre17.g698600.t1.1 or Cre17.g699100.t1.1 or Cre07.g322900.t1.1 | -
ACOADAGAT18111Z18111Z1819Z: acyl-CoA: diacylglycerol acyltransferase (18:1(9Z)) | 1,2-Diacyl-sn-glycerol (1,2-di-(11Z)-octadecenoyl, 18:1(11Z)/18:1(11Z)) + (9Z)-octadecenoyl-coa -> Triacylglycerol (18:1(11Z)/18:1(11Z)/18:1(9Z)) + CoA | cytosol | - | Cre01.g045903.t1.1 or Cre12.g557750.t1.1 or Cre03.g205050.t1.2 or Cre09.g386912.t1.1 or Cre06.g299050.t1.2 or Cre02.g079050.t1.1 | -
TAGAH18111Z18111Z1819Z: triacylglycerol acylhydrolase (18:1(11Z)/18:1(11Z)/18:1(9Z)) | Triacylglycerol (18:1(11Z)/18:1(11Z)/18:1(9Z)) + H2O -> 1,2-Diacyl-sn-glycerol (1,2-di-(11Z)-octadecenoyl, 18:1(11Z)/18:1(11Z)) + octadecenoate (18:1(9Z)) + H+ | cytosol | - | Cre01.g002400.t1.1 or Cre03.g144524.t1.1 or Cre14.g611552.t1.1 or Cre14.g615550.t1.1 or Cre09.g391986.t1.1 or Cre03.g193500.t1.2 or Cre05.g234801.t1.1 or Cre06.g275150.t1.2 or Cre07.g325150.t1.1 or Cre12.g541352.t1.1 or Cre12.g541352.t2.1 or Cre12.g498750.t1.1 or Cre17.g698600.t1.1 or Cre17.g699100.t1.1 or Cre07.g322900.t1.1 | -
ACOADAGAT18111Z18111Z1835Z9Z12Z: acyl-CoA: diacylglycerol acyltransferase (18:3(5Z,9Z,12Z)) | 1,2-Diacyl-sn-glycerol (1,2-di-(11Z)-octadecenoyl, 18:1(11Z)/18:1(11Z)) + pinolenyl-coa -> Triacylglycerol (18:1(11Z)/18:1(11Z)/18:3(5Z,9Z,12Z)) + CoA | cytosol | - | Cre01.g045903.t1.1 or Cre12.g557750.t1.1 or Cre03.g205050.t1.2 or Cre09.g386912.t1.1 or Cre06.g299050.t1.2 or Cre02.g079050.t1.1 | -
TAGAH18111Z18111Z1835Z9Z12Z: triacylglycerol acylhydrolase (18:1(11Z)/18:1(11Z)/18:3(5Z,9Z,12Z)) | Triacylglycerol (18:1(11Z)/18:1(11Z)/18:3(5Z,9Z,12Z)) + H2O -> 1,2-Diacyl-sn-glycerol (1,2-di-(11Z)-octadecenoyl, 18:1(11Z)/18:1(11Z)) + pinolenic acid (18:3(5Z,9Z,12Z)) + H+ | cytosol | - | Cre01.g002400.t1.1 or Cre03.g144524.t1.1 or Cre14.g611552.t1.1 or Cre14.g615550.t1.1 or Cre09.g391986.t1.1 or Cre03.g193500.t1.2 or Cre05.g234801.t1.1 or Cre06.g275150.t1.2 or Cre07.g325150.t1.1 or Cre12.g541352.t1.1 or Cre12.g541352.t2.1 or Cre12.g498750.t1.1 or Cre17.g698600.t1.1 or Cre17.g699100.t1.1 or Cre07.g322900.t1.1 | -
ACOADAGAT18111Z18111Z1845Z9Z12Z15Z: acyl-CoA: diacylglycerol acyltransferase (18:4(5Z,9Z,12Z,15Z)) | 1,2-Diacyl-sn-glycerol (1,2-di-(11Z)-octadecenoyl, 18:1(11Z)/18:1(11Z)) + coniferonyl-coa -> Triacylglycerol (18:1(11Z)/18:1(11Z)/18:4(5Z,9Z,12Z,15Z)) + CoA | cytosol | - | Cre01.g045903.t1.1 or Cre12.g557750.t1.1 or Cre03.g205050.t1.2 or Cre09.g386912.t1.1 or Cre06.g299050.t1.2 or Cre02.g079050.t1.1 | -
TAGAH18111Z18111Z1845Z9Z12Z15Z: triacylglycerol acylhydrolase (18:1(11Z)/18:1(11Z)/18:4(5Z,9Z,12Z,15Z)) | Triacylglycerol (18:1(11Z)/18:1(11Z)/18:4(5Z,9Z,12Z,15Z)) + H2O -> 1,2-Diacyl-sn-glycerol (1,2-di-(11Z)-octadecenoyl, 18:1(11Z)/18:1(11Z)) + coniferonic acid (18:4(5Z,9Z,12Z,15Z)) | cytosol | - | Cre01.g002400.t1.1 or Cre03.g144524.t1.1 or Cre14.g611552.t1.1 or Cre14.g615550.t1.1 or Cre09.g391986.t1.1 or Cre03.g193500.t1.2 or Cre05.g234801.t1.1 or Cre06.g275150.t1.2 or Cre07.g325150.t1.1 or Cre12.g541352.t1.1 or Cre12.g541352.t2.1 or Cre12.g498750.t1.1 or Cre17.g698600.t1.1 or Cre17.g699100.t1.1 or Cre07.g322900.t1.1 | -
ACPT18111Z18111Z: betaine lipid synthase (3-amino-3-carboxypropyltransferase) (18:1(11Z)/18:1(11Z)) | 1,2-Diacyl-sn-glycerol (1,2-di-(11Z)-octadecenoyl, 18:1(11Z)/18:1(11Z)) + S-Adenosyl-L-methionine -> diacylglycerolhomoserine (18:1(11Z)/18:1(11Z)) + 5-Methylthioadenosine + H+ | cytosol | - | Cre07.g324200.t1.2 | -
TM18111Z18111Z: betaine lipid synthase (trimethylase) (18:1(11Z)/18:1(11Z)) | diacylglycerolhomoserine (18:1(11Z)/18:1(11Z)) + 3 S-Adenosyl-L-methionine -> diacylglyceryl-N,N,N-trimethylhomoserine (18:1(11Z)/18:1(11Z)) + 3 S-Adenosyl-L-homocysteine + 3 H+ | cytosol | - | Cre07.g324200.t1.2 | -
DAGAH18111Z18111Z: 1,2-diacyl-sn-glycerol acylhydrolase (18:1(11Z)/18:1(11Z)) | 1,2-Diacyl-sn-glycerol (1,2-di-(11Z)-octadecenoyl, 18:1(11Z)/18:1(11Z)) + H2O -> 1-monoacylglycerol (18:1(11Z)) + octadecenoate (18:1(11Z)) + H+ | cytosol | - | Cre01.g002400.t1.1 or Cre03.g144524.t1.1 or Cre14.g611552.t1.1 or Cre14.g615550.t1.1 or Cre09.g391986.t1.1 or Cre03.g193500.t1.2 or Cre05.g234801.t1.1 or Cre06.g275150.t1.2 or Cre07.g325150.t1.1 or Cre12.g541352.t1.1 or Cre12.g541352.t2.1 or Cre12.g498750.t1.1 or Cre17.g698600.t1.1 or Cre17.g699100.t1.1 or Cre07.g322900.t1.1 | -
MAGAH18111Z: 1-acylglycerol acylhydrolase (18:1(11Z)) | 1-monoacylglycerol (18:1(11Z)) + H2O -> Glycerol + octadecenoate (18:1(11Z)) + H+ | cytosol | - | Cre01.g028250.t1.2 or Cre01.g038900.t1.1 | -
DAGK181: diacylglycerol kinase (18:1(11Z)/18:1(11Z)) | ATP + 1,2-Diacyl-sn-glycerol (1,2-di-(11Z)-octadecenoyl, 18:1(11Z)/18:1(11Z)) -> ADP + 1-(11Z)-octadecenoyl,2-(11Z)-octadecenoyl-sn-glycerol 3-phosphate + H+ | cytosol | - | Cre07.g312400.t1.1 or Cre07.g325550.t1.1 | -
PAPA181: phosphatidate phosphatase (18:1(11Z)/18:1(11Z)) | 1-(11Z)-octadecenoyl,2-(11Z)-octadecenoyl-sn-glycerol 3-phosphate + H2O -> 1,2-Diacyl-sn-glycerol (1,2-di-(11Z)-octadecenoyl, 18:1(11Z)/18:1(11Z)) + Phosphate | cytosol | - | - | -
PLDAGAT18111Z18111Z1601: phospholipid: diacylglycerol acyltransferase (16:0) | 1-(11Z)-octadecenoyl,2-hexadecanoyl-sn-glycerol 3-phosphate + 1,2-Diacyl-sn-glycerol (1,2-di-(11Z)-octadecenoyl, 18:1(11Z)/18:1(11Z)) -> 1-octadec-11-enoyl-sn-glycerol 3-phosphate + Triacylglycerol (18:1(11Z)/18:1(11Z)/16:0) | cytosol | - | Cre02.g106400.t1.1 | -
AGPATCOA18111Z160: 1-octadec-11-enoyl-sn-glycerol 3-phosphate O-acyltransferase (n-C16:0) (CoA substrate) | 1-octadec-11-enoyl-sn-glycerol 3-phosphate + Palmitoyl-CoA (n-C16:0CoA) -> CoA + 1-(11Z)-octadecenoyl,2-hexadecanoyl-sn-glycerol 3-phosphate | cytosol | - | Cre09.g398289.t1.1 | -
PLDAGAT16018111Z1601: phospholipid: diacylglycerol acyltransferase (16:0) | 1-(11Z)-octadecenoyl,2-hexadecanoyl-sn-glycerol 3-phosphate + 1,2-Diacyl-sn-glycerol (1-hexadecanoyl,2-(11Z)-octadecenoyl, 16:0/18:1(11Z)) -> 1-octadec-11-enoyl-sn-glycerol 3-phosphate + Triacylglycerol (16:0/18:1(11Z)/16:0) | cytosol | - | Cre02.g106400.t1.1 | -
AGPATCOA18111Z18111Z: 1-octadec-11-enoyl-sn-glycerol 3-phosphate O-acyltransferase ((11Z)-C18:1) (CoA substrate) | 1-octadec-11-enoyl-sn-glycerol 3-phosphate + (11Z)-octadecenoyl-coa -> CoA + 1-(11Z)-octadecenoyl,2-(11Z)-octadecenoyl-sn-glycerol 3-phosphate | cytosol | - | Cre09.g398289.t1.1 | -
PLDAGAT16018111Z18111Z2: phospholipid: diacylglycerol acyltransferase (18:1(11Z)) | 1-(11Z)-octadecenoyl,2-(11Z)-octadecenoyl-sn-glycerol 3-phosphate + 1,2-Diacyl-sn-glycerol (1-hexadecanoyl,2-(11Z)-octadecenoyl, 16:0/18:1(11Z)) -> 1-octadec-11-enoyl-sn-glycerol 3-phosphate + Triacylglycerol (16:0/18:1(11Z)/18:1(11Z)) | cytosol | - | Cre02.g106400.t1.1 | -
AGPATCOA18111Z1819Z: 1-octadec-11-enoyl-sn-glycerol 3-phosphate O-acyltransferase ((9Z)-C18:1) (CoA substrate) | 1-octadec-11-enoyl-sn-glycerol 3-phosphate + (9Z)-octadecenoyl-coa -> CoA + 1-(11Z)-octadecenoyl,2-(9Z)-octadecenoyl-sn-glycerol 3-phosphate | cytosol | - | Cre09.g398289.t1.1 | -
PAPA18111Z1819Z: phosphatidate phosphatase (18:1(11Z)/18:1(9Z)) | 1-(11Z)-octadecenoyl,2-(9Z)-octadecenoyl-sn-glycerol 3-phosphate + H2O -> 1,2-Diacyl-sn-glycerol (1-(11Z)-octadecenoyl,2-(9Z)-octadecenoyl, 18:1(11Z)/18:1(9Z)) + Phosphate | cytosol | - | - | -
ACOADAGAT18111Z1819Z160: acyl-CoA: diacylglycerol acyltransferase (16:0) | 1,2-Diacyl-sn-glycerol (1-(11Z)-octadecenoyl,2-(9Z)-octadecenoyl, 18:1(11Z)/18:1(9Z)) + Palmitoyl-CoA (n-C16:0CoA) -> Triacylglycerol (18:1(11Z)/18:1(9Z)/16:0) + CoA | cytosol | - | Cre01.g045903.t1.1 or Cre12.g557750.t1.1 or Cre03.g205050.t1.2 or Cre09.g386912.t1.1 or Cre06.g299050.t1.2 or Cre02.g079050.t1.1 | -
TAGAH18111Z1819Z160: triacylglycerol acylhydrolase (18:1(11Z)/18:1(9Z)/16:0) | Triacylglycerol (18:1(11Z)/18:1(9Z)/16:0) + H2O -> 1,2-Diacyl-sn-glycerol (1-(11Z)-octadecenoyl,2-(9Z)-octadecenoyl, 18:1(11Z)/18:1(9Z)) + Hexadecanoate (n-C16:0) + H+ | cytosol | - | Cre01.g002400.t1.1 or Cre03.g144524.t1.1 or Cre14.g611552.t1.1 or Cre14.g615550.t1.1 or Cre09.g391986.t1.1 or Cre03.g193500.t1.2 or Cre05.g234801.t1.1 or Cre06.g275150.t1.2 or Cre07.g325150.t1.1 or Cre12.g541352.t1.1 or Cre12.g541352.t2.1 or Cre12.g498750.t1.1 or Cre17.g698600.t1.1 or Cre17.g699100.t1.1 or Cre07.g322900.t1.1 | -
ACOADAGAT18111Z1819Z180: acyl-CoA: diacylglycerol acyltransferase (18:0) | 1,2-Diacyl-sn-glycerol (1-(11Z)-octadecenoyl,2-(9Z)-octadecenoyl, 18:1(11Z)/18:1(9Z)) + octadecanoyl-coa -> Triacylglycerol (18:1(11Z)/18:1(9Z)/18:0) + CoA | cytosol | - | Cre01.g045903.t1.1 or Cre12.g557750.t1.1 or Cre03.g205050.t1.2 or Cre09.g386912.t1.1 or Cre06.g299050.t1.2 or Cre02.g079050.t1.1 | -